F_prausnitzii_A2165 (cumbof/muODE): 8-amino-7-oxononanoate biosynthesis IV
Organism: an organism or community that the file does not name
58 reactions and 2 genes.

1. Dodecanoyl-[acyl-carrier protein]:malonyl-CoA C-acyltransferase(decarboxylating, oxoacyl- and enoyl-reducing), EC 1.3.1.9
   H+ + NADH + (2E)-Dodecenoyl-[acp] => NAD + Dodecanoyl-ACP  (cytosol)
   Genes: CP022479_1_2161 or CP022479_1_2350
   KEGG R04724; MetaNetX MNXR109080

2. (3R)-3-Hydroxybutanoyl-[acyl-carrier-protein] hydro-lyase, EC 4.2.1.59
   (R)-3-Hydroxybutanoyl-[acyl-carrier protein] => H2O + But-2-enoyl-[acyl-carrier protein]  (cytosol)
   KEGG R04428; MetaNetX MNXR94886

3. Butyryl-[acyl-carrier protein]:malonyl-CoA C-acyltransferase(decarboxylating, oxoacyl- and enoyl-reducing), EC 1.3.1.9
   H+ + NADH + But-2-enoyl-[acyl-carrier protein] => NAD + Butyryl-ACP  (cytosol)
   Genes: CP022479_1_2161 or CP022479_1_2350
   KEGG R04429; MetaNetX MNXR108883

4. 3-hydroxyacyl-[acyl-carrier-protein] dehydratase (n-C4:0), EC 4.2.1.59
   (R)-3-Hydroxyacyl-[acyl-carrier protein] <=> H2O + But-2-enoyl-[acyl-carrier protein]  (cytosol)

5. (3R)-3-Hydroxybutanoyl-[acyl-carrier-protein] hydro-lyase, EC 2.3.1.85, 2.3.1.86
   D-3-Hydroxyhexanoyl-[acp] <=> H2O + (2E)-Hexenoyl-[acp]  (cytosol)
   Genes: CP022479_1_2350
   KEGG R04954; MetaNetX MNXR94887

6. Hexanoyl-[acyl-carrier protein]:malonyl-CoA C-acyltransferase(decarboxylating, oxoacyl- and enoyl-reducing), EC 1.3.1.9
   H+ + NADH + (2E)-Hexenoyl-[acp] => NAD + Hexanoyl-ACP  (cytosol)
   Genes: CP022479_1_2161 or CP022479_1_2350
   KEGG R04955; MetaNetX MNXR109246

7. (3R)-3-Hydroxypalmitoyl-[acyl-carrier-protein] hydro-lyase, EC 2.3.1.85, 2.3.1.86
   R-3-hydroxypalmitoyl-acyl-carrierprotein- <=> H2O + (2E)-Hexadecenoyl-[acp]  (cytosol)
   Genes: CP022479_1_2350
   KEGG R04544; MetaNetX MNXR94881

8. Hexadecanoyl-[acyl-carrier protein]:malonyl-CoA C-acyltransferase(decarboxylating, oxoacyl- and enoyl-reducing), EC 1.3.1.9
   H+ + NADH + (2E)-Hexadecenoyl-[acp] => NAD + hexadecanoyl-acp  (cytosol)
   Genes: CP022479_1_2161 or CP022479_1_2350
   KEGG R04969; MetaNetX MNXR109258

9. trans hexadecenoyl-[acp] reductase, EC 1.3.1.9
   H+ + NADH + (2E)-Hexadecenoyl-[acp] => NAD + Palmitoyl-ACP  (cytosol)
   Genes: CP022479_1_2161

10. (3R)-3-Hydroxybutanoyl-[acyl-carrier-protein] hydro-lyase, EC 2.3.1.85, 2.3.1.86
   (R)-3-Hydroxyoctanoyl-[acyl-carrier protein] => H2O + (2E)-Octenoyl-[acp]  (cytosol)
   Genes: CP022479_1_2350
   KEGG R04537; MetaNetX MNXR94888

11. Octanoyl-[acyl-carrier protein]:malonyl-CoA C-acyltransferase(decarboxylating, oxoacyl- and enoyl-reducing), EC 1.3.1.9
   H+ + NADH + (2E)-Octenoyl-[acp] => NAD + Octanoyl-ACP  (cytosol)
   Genes: CP022479_1_2161 or CP022479_1_2350
   KEGG R04958; MetaNetX MNXR109249

12. (3R)-3-Hydroxypalmitoyl-[acyl-carrier-protein] hydro-lyase, EC 2.3.1.85, 2.3.1.86
   HMA <=> H2O + (2E)-Tetradecenoyl-[acp]  (cytosol)
   Genes: CP022479_1_2350
   KEGG R04568; MetaNetX MNXR94879

13. Tetradecanoyl-[acyl-carrier protein]:malonyl-CoA C-acyltransferase(decarboxylating, oxoacyl- and enoyl-reducing), EC 1.3.1.9
   H+ + NADH + (2E)-Tetradecenoyl-[acp] => NAD + Myristoyl-ACP  (cytosol)
   Genes: CP022479_1_2161 or CP022479_1_2350
   KEGG R04966; MetaNetX MNXR109255

14. (3R)-3-Hydroxypalmitoyl-[acyl-carrier-protein]:NADP+ oxidoreductase, EC 2.3.1.85, 2.3.1.86
   NADP + R-3-hydroxypalmitoyl-acyl-carrierprotein- <=> H+ + NADPH + 3-oxohexadecanoyl-acp  (cytosol)
   Genes: CP022479_1_2350
   KEGG R04543; MetaNetX MNXR94946

15. (3R)-3-Hydroxyhexanoyl-[acyl-carrier-protein]:NADP+ oxidoreductase, EC 2.3.1.85, 2.3.1.86
   NADP + D-3-Hydroxyhexanoyl-[acp] <=> H+ + NADPH + 3-Oxohexanoyl-[acp]  (cytosol)
   Genes: CP022479_1_2350
   KEGG R04953; MetaNetX MNXR94952

16. (3R)-3-Hydroxydecanoyl-[acyl-carrier-protein]:NADP+ oxidoreductase, EC 2.3.1.85, 2.3.1.86
   H+ + NADPH + 3-oxodecanoyl-acp => NADP + (R)-3-Hydroxydecanoyl-[acyl-carrier protein]  (cytosol)
   Genes: CP022479_1_2350
   KEGG R04534; MetaNetX MNXR94941

17. (3R)-3-Hydroxybutanoyl-[acyl-carrier-protein] hydro-lyase, EC 2.3.1.85, 2.3.1.86
   (R)-3-Hydroxydecanoyl-[acyl-carrier protein] <=> H2O + (2E)-Decenoyl-[acp]  (cytosol)
   Genes: CP022479_1_2350
   KEGG R04535; MetaNetX MNXR94876

18. Decanoyl-[acyl-carrier protein]:malonyl-CoA C-acyltransferase(decarboxylating, oxoacyl- and enoyl-reducing), EC 1.3.1.9
   H+ + NADH + (2E)-Decenoyl-[acp] => NAD + Decanoyl-ACP  (cytosol)
   Genes: CP022479_1_2161 or CP022479_1_2350
   KEGG R04961; MetaNetX MNXR109252

19. (3R)-3-Hydroxybutanoyl-[acyl-carrier protein]:NADP+ oxidoreductase, EC 2.3.1.85, 2.3.1.86
   NADP + (R)-3-Hydroxybutanoyl-[acyl-carrier protein] <=> H+ + NADPH + Acetoacetyl-ACP  (cytosol)
   Genes: CP022479_1_2350
   KEGG R04533; MetaNetX MNXR94951

20. (3R)-3-Hydroxydodecanoyl-[acyl-carrier-protein]:NADP+ oxidoreductase, EC 2.3.1.85, 2.3.1.86
   NADP + D-3-Hydroxydodecanoyl-[acp] <=> H+ + NADPH + 3-oxododecanoyl-acp  (cytosol)
   Genes: CP022479_1_2350
   KEGG R04964; MetaNetX MNXR94942

21. (3R)-3-Hydroxyoctanoyl-[acyl-carrier-protein]:NADP+ oxidoreductase, EC 2.3.1.85, 2.3.1.86
   NADP + (R)-3-Hydroxyoctanoyl-[acyl-carrier protein] <=> H+ + NADPH + 3-oxooctanoyl-acp  (cytosol)
   Genes: CP022479_1_2350
   KEGG R04536; MetaNetX MNXR94953

22. (3R)-3-Hydroxytetradecanoyl-[acyl-carrier-protein]:NADP+ oxidoreductase, EC 2.3.1.85, 2.3.1.86
   NADP + HMA <=> H+ + NADPH + 3-oxotetradecanoyl-acp  (cytosol)
   Genes: CP022479_1_2350
   KEGG R04566; MetaNetX MNXR94944

23. 4-methyl-3-oxo-hexanoyl-ACP:NADP+ oxidoreductase, EC 1.1.1.100
   H+ + NADPH + 4-methyl-3-oxo-hexanoyl-ACP <=> NADP + 4-methyl-3-hydroxy-hexanoyl-ACP  (cytosol)

24. 6-methyl-3-oxo-octanoyl-ACP:NADP+ oxidoreductase, EC 1.1.1.100
   H+ + NADPH + 6-methyl-3-oxo-octanoyl-ACP <=> NADP + 6-methyl-3-hydroxy-octanoyl-ACP  (cytosol)

25. 8-methyl-3-oxo-decanoyl-ACP:NADP+ oxidoreductase, EC 1.1.1.100
   H+ + NADPH + 8-methyl-3-oxo-decanoyl-ACP <=> NADP + 8-methyl-3-hydroxy-decanoyl-ACP  (cytosol)

26. 10-methyl-3-oxo-dodecanoyl-ACP:NADP+ oxidoreductase, EC 1.1.1.100
   H+ + NADPH + 10-methyl-3-oxo-dodecanoyl-ACP <=> NADP + 10-methyl-3-hydroxy-dodecanoyl-ACP  (cytosol)

27. 12-methyl-3-oxo-tetra-decanoyl-ACP:NADP+ oxidoreductase, EC 1.1.1.100
   H+ + NADPH + 12-methyl-3-oxo-tetra-decanoyl-ACP <=> NADP + 12-methyl-3-hydroxy-tetra-decanoyl-ACP  (cytosol)

28. 14-methyl-3-oxo-hexa-decanoyl-ACP:NADP+ oxidoreductase, EC 1.1.1.100
   H+ + NADPH + 14-methyl-3-oxo-hexa-decanoyl-ACP <=> NADP + 14-methyl-3-hydroxy-hexa-decanoyl-ACP  (cytosol)

29. 5-methyl-3-oxo-hexanoyl-ACP:NADP+ oxidoreductase, EC 1.1.1.100
   H+ + NADPH + 5-methyl-3-oxo-hexanoyl-ACP <=> NADP + 5-methyl-3-hydroxy-hexanoyl-ACP  (cytosol)

30. 7-methyl-3-oxo-octanoyl-ACP:NADP+ oxidoreductase, EC 1.1.1.100
   H+ + NADPH + 7-methyl-3-oxo-octanoyl-ACP <=> NADP + 7-methyl-3-hydroxy-octanoyl-ACP  (cytosol)

31. 9-methyl-3-oxo-decanoyl-ACP:NADP+ oxidoreductase, EC 1.1.1.100
   H+ + NADPH + 9-methyl-3-oxo-decanoyl-ACP <=> NADP + 9-methyl-3-hydroxy-decanoyl-ACP  (cytosol)

32. 11-methyl-3-oxo-dodecanoyl-ACP:NADP+ oxidoreductase, EC 1.1.1.100
   H+ + NADPH + 11-methyl-3-oxo-dodecanoyl-ACP <=> NADP + 11-methyl-3-hydroxy-dodecanoyl-ACP  (cytosol)

33. 13-methyl-3-oxo-tetra-decanoyl-ACP:NADP+ oxidoreductase, EC 1.1.1.100
   H+ + NADPH + 13-methyl-3-oxo-tetra-decanoyl-ACP <=> NADP + 13-methyl-3-hydroxy-tetra-decanoyl-ACP  (cytosol)

34. 15-methyl-3-oxo-hexa-decanoyl-ACP:NADP+ oxidoreductase, EC 1.1.1.100
   H+ + NADPH + 15-methyl-3-oxo-hexa-decanoyl-ACP <=> NADP + 15-methyl-3-hydroxy-hexa-decanoyl-ACP  (cytosol)

35. 4-methyl-3-oxo-pentanoyl-ACP:NADP+ oxidoreductase, EC 1.1.1.100
   H+ + NADPH + 4-methyl-3-oxo-pentanoyl-ACP <=> NADP + 4-methyl-3-hydroxy-pentanoyl-ACP  (cytosol)

36. 6-methyl-3-oxo-heptanoyl-ACP:NADP+ oxidoreductase, EC 1.1.1.100
   H+ + NADPH + 6-methyl-3-oxo-heptanoyl-ACP <=> NADP + 6-methyl-3-hydroxy-heptanoyl-ACP  (cytosol)

37. 8-methyl-3-oxo-nonanoyl-ACP:NADP+ oxidoreductase, EC 1.1.1.100
   H+ + NADPH + 8-methyl-3-oxo-nonanoyl-ACP <=> NADP + 8-methyl-3-hydroxy-nonanoyl-ACP  (cytosol)

38. 10-methyl-3-oxo-undecanoyl-ACP:NADP+ oxidoreductase, EC 1.1.1.100
   H+ + NADPH + 10-methyl-3-oxo-undecanoyl-ACP <=> NADP + 10-methyl-3-hydroxy-undecanoyl-ACP  (cytosol)

39. 12-methyl-3-oxo-tridecanoyl-ACP:NADP+ oxidoreductase, EC 1.1.1.100
   H+ + NADPH + 12-methyl-3-oxo-tridecanoyl-ACP <=> NADP + 12-methyl-3-hydroxy-tridecanoyl-ACP  (cytosol)

40. 14-methyl-3-oxo-pentadecanoyl-ACP:NADP+ oxidoreductase, EC 1.1.1.100
   H+ + NADPH + 14-methyl-3-oxo-pentadecanoyl-ACP <=> NADP + 14-methyl-3-hydroxy-pentadecanoyl-ACP  (cytosol)

41. 3-Hydroxyoctodecanoyl-ACP:NADP+ oxidoreductase, EC 1.1.1.100
   H+ + NADPH + 3-Oxooctodecanoyl-ACP <=> NADP + 3-Hydroxyoctodecanoyl-ACP  (cytosol)

42. acyl-[acyl-carrier-protein]:NAD+ oxidoreductase, EC 1.3.1.9
   H+ + NADH + trans-2,3-Dehydroacyl-[acyl-carrier protein] => NAD + Acyl-[acyl-carrier protein]  (cytosol)
   Genes: CP022479_1_2161
   KEGG R01403; MetaNetX MNXR106970

43. (3R)-3-Hydroxypalmitoyl-[acyl-carrier protein] hydro-lyase, EC 4.2.1.59
   R-3-hydroxypalmitoyl-acyl-carrierprotein- <=> H2O + 2-Hexadecenoyl-[acyl-carrier protein]  (cytosol)

44. rxn07579, EC 1.3.1.9
   H+ + NADH + (2E)-Octadecenoyl-[acp] => NAD + Stearoyl-[acyl-carrier protein]  (cytosol)
   Genes: CP022479_1_2161
   KEGG R07765; MetaNetX MNXR111353

45. 3-oxoacyl-[acyl-carrier-protein] reductase (n-C12:1), EC 1.1.1.100
   H+ + NADPH + 3-oxo-cis-dodec-5-enoyl-[acyl-carrier protein] <=> NADP + (R)-3-hydroxy-cis-dodec-5-enoyl-[acyl-carrier protein]  (cytosol)

46. 3-hydroxyacyl-[acyl-carrier-protein] dehydratase (n-C12:1), EC 4.2.1.59
   (R)-3-hydroxy-cis-dodec-5-enoyl-[acyl-carrier protein] => H2O + trans-3-cis-5-dodecenoyl-[acyl-carrier protein]  (cytosol)

47. enoyl-[acyl-carrier-protein] reductase (NADH) (n-C12:1), EC 1.3.1.9
   H+ + NADH + trans-3-cis-5-dodecenoyl-[acyl-carrier protein] <=> NAD + cis-dodec-5-enoyl-[acyl-carrier protein]  (cytosol)
   Genes: CP022479_1_2161

48. 3-oxoacyl-[acyl-carrier-protein] reductase (n-C14:1), EC 1.1.1.100
   H+ + NADPH + 3-oxo-cis-myristol-7-eoyl-[acyl-carrier protein] <=> NADP + (R)-3-hydroxy-cis-myristol-7-eoyl-[acyl-carrier protein]  (cytosol)

49. 3-hydroxyacyl-[acyl-carrier-protein] dehydratase (n-C14:1), EC 4.2.1.59
   (R)-3-hydroxy-cis-myristol-7-eoyl-[acyl-carrier protein] => H2O + trans-3-cis-7-myristoleoyl-[acyl-carrier protein]  (cytosol)

50. enoyl-[acyl-carrier-protein] reductase (NADH) (n-C14:1), EC 1.3.1.9
   H+ + NADH + trans-3-cis-7-myristoleoyl-[acyl-carrier protein] <=> NAD + Tetradecenoyl-ACP  (cytosol)
   Genes: CP022479_1_2161

51. 3-oxoacyl-[acyl-carrier-protein] reductase (n-C16:1), EC 1.1.1.100
   H+ + NADPH + 3-oxo-cis-palm-9-eoyl-[acyl-carrier protein] <=> NADP + (R)-3-hydroxy-cis-palm-9-eoyl-[acyl-carrier protein]  (cytosol)

52. 3-hydroxyacyl-[acyl-carrier-protein] dehydratase (n-C16:1), EC 4.2.1.59
   (R)-3-hydroxy-cis-palm-9-eoyl-[acyl-carrier protein] => H2O + trans-3-cis-9-palmitoleoyl-[acyl-carrier protein]  (cytosol)

53. enoyl-[acyl-carrier-protein] reductase (NADH) (n-C16:1), EC 1.3.1.9
   H+ + NADH + trans-3-cis-9-palmitoleoyl-[acyl-carrier protein] <=> NAD + Hexadecenoyl-ACP  (cytosol)
   Genes: CP022479_1_2161

54. 3-oxoacyl-[acyl-carrier-protein] reductase (n-C18:0), EC 1.1.1.100
   H+ + NADPH + 3-Oxooctadecanoyl-[acyl-carrier protein] <=> NADP + R-3-Hydroxyoctadecanoyl-acyl-carrierprotein-  (cytosol)

55. 3-hydroxyacyl-[acyl-carrier-protein] dehydratase (n-C18:0), EC 4.2.1.59
   R-3-Hydroxyoctadecanoyl-acyl-carrierprotein- => H2O + trans-octadec-2-enoyl-[acyl-carrier protein]  (cytosol)
   KEGG R07764; MetaNetX MNXR94883

56. 3-oxoacyl-[acyl-carrier-protein] reductase (n-C18:1), EC 1.1.1.100
   H+ + NADPH + 3-oxo-cis-vacc-11-enoyl-[acyl-carrier protein] <=> NADP + (R)-3-hydroxy-cis-vacc-11-enoyl-[acyl-carrier protein]  (cytosol)

57. 3-hydroxyacyl-[acyl-carrier-protein] dehydratase (n-C18:1), EC 4.2.1.59
   (R)-3-hydroxy-cis-vacc-11-enoyl-[acyl-carrier protein] => H2O + trans-3-cis-11-vacceoyl-[acyl-carrier protein]  (cytosol)

58. enoyl-[acyl-carrier-protein] reductase (NADH) (n-C18:1), EC 1.3.1.9
   H+ + NADH + trans-3-cis-11-vacceoyl-[acyl-carrier protein] <=> NAD + Octadecenoyl-ACP  (cytosol)
   Genes: CP022479_1_2161